Biosynthesis of various antibiotics - Staphylococcus aureus subsp. aureus ST228/18412 (MRSA)
KEGG pathway sauv00998
Organism: Staphylococcus aureus subsp. aureus ST228/18412 (MRSA) (Prokaryotes > Bacteria > Bacilli > Staphylococcus)
The steps and any description are KEGG's general ones. This genome's genes are matched to them by orthology.
Class: Metabolism > Biosynthesis of other secondary metabolites

Reactions:
  O-Phospho-L-serine => N-[(2S)-2-Amino-2-carboxyethyl]-L-glutamate. O-Phospho-L-serine + L-Glutamate <=> N-[(2S)-2-Amino-2-carboxyethyl]-L-glutamate + Orthophosphate (R11705, EC 2.5.1.140). Catalysed by N-(2-amino-2-carboxyethyl)-L-glutamate synthase: sbnA (SAI7S6_1000720).
  N-[(2S)-2-Amino-2-carboxyethyl]-L-glutamate => L-2,3-Diaminopropanoate. N-[(2S)-2-Amino-2-carboxyethyl]-L-glutamate + NAD+ + H2O <=> 2-Oxoglutarate + L-2,3-Diaminopropanoate + NADH + H+ (R11655, EC 1.5.1.51). Catalysed by N-[(2S)-2-amino-2-carboxyethyl]-L-glutamate dehydrogenase: SAI7S6_1000730.
